Flavonoid, isoflavonoid, and polyphenol metabolism in Helicobacter pylori CPY1124
Subsystem of AGORA2 Helicobacter pylori CPY1124, a genome-scale metabolic model of Helicobacter pylori CPY1124, version 2.01. It holds 13 reactions and 8 genes.
Reactions are grouped by the subsystem they have in other AGORA2 strains.

1. Gamma-Coniceine reductase (GCNCNR)
   gamma-Coniceine + NADPH ⇌ Coniine + NADP+  (cytoplasm)
   Genes: WP_001169367.1

2. hydroxycinnamoyl-CoA:anthocyanidin 3,5-diglucoside 5-O-glucoside-6-O-hydroxycinnamoyltransferase (HCCOAHCLT)
   Caffeoyl-CoA + Pelargonidin 3,5-di-beta-D-glucoside ⇌ CoA + H+ + Pelargonidin 3-glucoside 5-caffeoylglucoside  (cytoplasm)
   Genes: AYS42_RS03870

3. hydroxycinnamoyl-CoA:anthocyanidin 3,5-diglucoside 5-O-glucoside-6-O-hydroxycinnamoyltransferase (HCCOAHCMLT)
   Caffeoyl-CoA + Delphinidin 3,5-diglucoside ⇌ CoA + Delphinidin 3-glucoside 5-caffoyl-glucoside + H+  (cytoplasm)
   Genes: AYS42_RS03870

4. hydroxycinnamoyl-CoA:anthocyanidin 3,5-diglucoside 5-O-glucoside-6-O-hydroxycinnamoyltransferase (HCCOAHCT)
   4-coumaroyl-CoA(4-) + Pelargonidin 3,5-di-beta-D-glucoside ⇌ Pelargonidin 3-O-beta-D-glucoside 5-O-(6-coumaroyl-beta-D-glucoside) + CoA  (cytoplasm)
   Genes: AYS42_RS03870

5. hydroxycinnamoyl-CoA:anthocyanidin 3,5-diglucoside 5-O-glucoside-6-O-hydroxycinnamoyltransferase (HCLCOAHCT)
   4-coumaroyl-CoA(4-) + Delphinidin 3,5-diglucoside ⇌ Delphinidin 3-O-beta-D-glucoside 5-O-(6-coumaroyl-beta-D-glucoside) + CoA  (cytoplasm)
   Genes: AYS42_RS03870

6. hydroxycinnamoyl-CoA:anthocyanidin 3,5-diglucoside 5-O-glucoside-6-O-hydroxycinnamoyltransferase (HCMLCOAHCLT)
   Caffeoyl-CoA + Cyanin ⇌ Cyanidin 3-glucoside 5-caffeoylglucoside + CoA + H+  (cytoplasm)
   Genes: AYS42_RS03870

7. hydroxycinnamoyl-CoA:anthocyanidin 3,5-diglucoside 5-O-glucoside-6-O-hydroxycinnamoyltransferase (HCMLCOAHCT)
   4-coumaroyl-CoA(4-) + Cyanin ⇌ Cyanidin 3-O-beta-D-glucoside 5-O-(6-coumaroyl-beta-D-glucoside) + CoA  (cytoplasm)
   Genes: AYS42_RS03870

8. Malonyl-CoA:anthranilate N-malonyltransferase (MCOAMT)
   anthranilate + Malonyl-CoA ⇌ CoA + N-Malonylanthranilate  (cytoplasm)
   Genes: AYS42_RS03610

9. S-adenosyl-L-methionine:16-methoxy-2,3-dihydro-3-hydroxytabersonine N-methyltransferase (MDHHTMT)
   16-Methoxy-2,3-dihydro-3-hydroxytabersonine + S-Adenosyl-L-methionine ⇌ S-Adenosyl-L-homocysteine + Deacetoxyvindoline + H+  (cytoplasm)
   Genes: WP_000062671.1 or AYS42_RS05235

10. S-Adenosyl-L-methionine:5,7,4-trihydroxyflavone 4-O-methyltransferase (SMTHFMT)
   S-Adenosyl-L-methionine + Apigenin ⇌ Acacetin + S-Adenosyl-L-homocysteine + H+  (cytoplasm)
   Genes: AYS42_RS02825

11. (R)-mandelate:NAD+ 2-oxidoreductase (MNDLTOR)
   NAD+ + (R)-Mandelate ⇌ Benzoylformate + H+ + NADH  (cytoplasm)
   Genes: WP_000860916.1 or AYS42_RS01460

12. (R)-(+)-Citronellal:NAD+ Oxidoreductase (RCTRNLOR)
   H2O + NAD+ + (R)-(+)-Citronellal ⇌ Citronellate + 2 H+ + NADH  (cytoplasm)
   Genes: AYS42_RS01460 or WP_000860916.1

13. (S)-(-)-Citronellal:NAD+ Oxidoreductase (SCTRNLOR)
   H2O + NAD+ + (S)-3,7-Dimethyloct-6-enal ⇌ Citronellate + 2 H+ + NADH  (cytoplasm)
   Genes: WP_000860916.1 or AYS42_RS01460

Genes: WP_001169367.1, AYS42_RS03870, AYS42_RS03610, WP_000062671.1, AYS42_RS05235, WP_000860916.1, AYS42_RS01460, AYS42_RS02825